Galactose metabolism in Lactiplantibacillus plantarum
Subsystem of Lactobacillus plantarum strain CGMCC 8198 (Tjmoutinho/Lactobacillus), a genome-scale metabolic model of Lactiplantibacillus plantarum. It holds 16 reactions and 19 genes.
The model file names no subsystems; reactions are grouped by the subsystem or pathway that their identifiers have in BiGG, VMH, KEGG or MetaCyc, so a group may be only a fragment of its pathway.

reaction | equation | compartment | EC | gene rule | PMID
rxn00214_c: UDPglucose 4-epimerase | UDP-glucose <-> UDP-galactose | cytosol | 5.1.3.2 | 1590_._308_._peg_._1593 or 1590_._308_._peg_._2896 or 1590_._308_._peg_._362 | -
rxn00358_c: UDP-D-galactopyranose furanomutase | UDP-galactose <-> UDP-D-galacto-1,4-furanose | cytosol | 5.4.99.9 | 1590_._308_._peg_._174 | -
rxn00355_c: UTP:alpha-D-galactose-1-phosphate uridylyltransferase | UTP + D-Galactose 1-phosphate <-> PPi + UDP-galactose | cytosol | 2.7.7.10 | 1590_._308_._peg_._1343 or 1590_._308_._peg_._2895 | -
rxn02318_c: D-Galactose 6-phosphate ketol-isomerase | 6-Phospho-D-galactose <-> D-Tagatose 6-phosphate | cytosol | 5.3.1.26 | 1590_._308_._peg_._2922 | -
rxn02316_c: UTP:D-Tagatose 6-phosphate 1-phosphotransferase | UTP + D-Tagatose 6-phosphate <-> UDP + H+ + D-Tagatose 1,6-biphosphate | cytosol | 2.7.1.11 | 1590_._308_._peg_._708 or 1590_._308_._peg_._917 | -
rxn02315_c: CTP:D-Tagatose 6-phosphate 1-phosphotransferase | CTP + D-Tagatose 6-phosphate <-> H+ + CDP + D-Tagatose 1,6-biphosphate | cytosol | 2.7.1.11 | 1590_._308_._peg_._708 or 1590_._308_._peg_._917 | -
rxn02314_c: ATP:D-tagatose-6-phosphate 1-phosphotransferase | ATP + D-Tagatose 6-phosphate <-> ADP + H+ + D-Tagatose 1,6-biphosphate | cytosol | 2.7.1.11, 2.7.1.144, 2.7.1.56 | 1590_._308_._peg_._1584 or 1590_._308_._peg_._1422 or (1590_._308_._peg_._708 or 1590_._308_._peg_._917) or 1590_._308_._peg_._2897 | -
rxn02317_c: ITP:D-Tagatose 6-phosphate 1-phosphotransferase | ITP + D-Tagatose 6-phosphate <-> H+ + IDP + D-Tagatose 1,6-biphosphate | cytosol | 2.7.1.11 | 1590_._308_._peg_._708 or 1590_._308_._peg_._917 | -
rxn03856_c: Galactitol-1-phosphate:NAD oxidoreductase | NAD + Galactitol 1-phosphate <-> NADH + H+ + D-Tagatose 6-phosphate | cytosol | 1.1.1.-, 1.1.1.251 | 1590_._308_._peg_._2914 or 1590_._308_._peg_._2914 | -
rxn02596_c: a-galactosidase (stachyose) | H2O + Stachyose -> Galactose + Melitose | cytosol | 3.2.1.22 | 1590_._308_._peg_._1684 or 1590_._308_._peg_._2900 | -
rxn00817_c: melibiose galactohydrolase | H2O + Melibiose <-> D-Glucose + Galactose | cytosol | 3.2.1.22 | 1590_._308_._peg_._1684 or 1590_._308_._peg_._2900 | -
rxn00808_c: ATP:D-galactose 1-phosphotransferase | ATP + Galactose <-> ADP + H+ + D-Galactose 1-phosphate | cytosol | 2.7.1.6 | 1590_._308_._peg_._2897 | -
rxn00818_c: Raffinose galactohydrolase | H2O + Melitose -> Sucrose + Galactose | cytosol | 3.2.1.22 | 1590_._308_._peg_._1684 or 1590_._308_._peg_._2900 | -
rxn00575_c: sucrose glucohydrolase | H2O + Sucrose -> D-Glucose + D-Fructose | cytosol | 3.2.1.10, 3.2.1.20, 3.2.1.48 | 1590_._308_._peg_._1673 or 1590_._308_._peg_._1688 or 1590_._308_._peg_._1691 | -
rxn00783_c: 2-dehydro-3-deoxy-D-galactonate-6-phosphate D-glyceraldehyde-3-phosphate-lyase (pyruvate-forming) | 2-Dehydro-3-deoxy-D-galactonate 6-phosphate <-> Pyruvate + Glyceraldehyde3-phosphate | cytosol | 4.1.2.21, 4.1.2.55 | 1590_._308_._peg_._2771 | -
rxn03838_c: rxn03838 | H2O + Manninotriose -> Galactose + Melibiose | cytosol | 3.2.1.22 | 1590_._308_._peg_._1684 or 1590_._308_._peg_._2900 | -

Genes: 1590_._308_._peg_._708, 1590_._308_._peg_._917, 1590_._308_._peg_._1584, 1590_._308_._peg_._1422, 1590_._308_._peg_._2897, 1590_._308_._peg_._1593, 1590_._308_._peg_._2896, 1590_._308_._peg_._362, 1590_._308_._peg_._1673, 1590_._308_._peg_._1688, 1590_._308_._peg_._1691, 1590_._308_._peg_._174, 1590_._308_._peg_._2922, 1590_._308_._peg_._1684, 1590_._308_._peg_._2900, 1590_._308_._peg_._2914, 1590_._308_._peg_._1343, 1590_._308_._peg_._2895, 1590_._308_._peg_._2771